Cardiolipin Biosynthesis CL(i-12:0/i-12:0/18:2(9Z,11Z)/a-17:0) (SMP0051065, PW051973)

Organism: Homo sapiens
Category: Disease

Reactions and transport:
1. NADH + Dihydroxyacetone phosphate + Hydrogen Ion => NAD + Glycerol 3-phosphate; enzyme: Glycerol-3-phosphate dehydrogenase [NAD(+)], cytoplasmic (GPD1)
2. Isododecanoyl-CoA + Glycerol 3-phosphate => Coenzyme A + LPA(i-12:0/0:0); enzyme: Glycerol-3-phosphate acyltransferase 1, mitochondrial (GPAM)
3. LPA(i-12:0/0:0) + Isododecanoyl-CoA => Coenzyme A + PA(i-12:0/i-12:0); enzyme: 1-acyl-sn-glycerol-3-phosphate acyltransferase epsilon (AGPAT5)
4. PA(i-12:0/i-12:0) + Cytidine triphosphate => Pyrophosphate + CDP-DG(i-12:0/i-12:0); enzyme: Phosphatidate cytidylyltransferase 2 (CDS2); EC 2.7.7.41
5. CDP-DG(i-12:0/i-12:0) + Glycerol 3-phosphate => Cytidine monophosphate + PGP(i-12:0/i-12:0); enzyme: CDP-diacylglycerol--glycerol-3-phosphate 3-phosphatidyltransferase, mitochondrial (PGS1); EC 2.7.8.5
6. Water + PGP(i-12:0/i-12:0) => PG(i-12:0/i-12:0) + Phosphate; enzyme: Phosphatidylglycerophosphatase and protein-tyrosine phosphatase 1 (PTPMT1)
7. PG(i-12:0/i-12:0) + CDP-DG(18:2(9Z,11Z)/a-17:0) => Cytidine monophosphate + CL(i-12:0/i-12:0/18:2(9Z,11Z)/a-17:0); enzyme: Cardiolipin synthase (CRLS1)

Linked pathways:
Glycolysis via Dihydroxyacetone phosphate

Proteins:
Phosphatidate cytidylyltransferase 2 (CDS2, O95674); Cardiolipin synthase (CRLS1, Q9UJA2); CDP-diacylglycerol--glycerol-3-phosphate 3-phosphatidyltransferase, mitochondrial (PGS1, Q32NB8); Glycerol-3-phosphate acyltransferase 1, mitochondrial (GPAM, Q9HCL2); Glycerol-3-phosphate dehydrogenase [NAD(+)], cytoplasmic (GPD1, P21695); Phosphatidylglycerophosphatase and protein-tyrosine phosphatase 1 (PTPMT1, Q8WUK0); 1-acyl-sn-glycerol-3-phosphate acyltransferase epsilon (AGPAT5, Q9NUQ2)

Metabolites:
CDP-DG(18:2(9Z,11Z)/a-17:0); CDP-DG(i-12:0/i-12:0); CL(i-12:0/i-12:0/18:2(9Z,11Z)/a-17:0); Coenzyme A; Cytidine monophosphate; Cytidine triphosphate; Dihydroxyacetone phosphate; Glycerol 3-phosphate; Hydrogen Ion; Isododecanoyl-CoA; LPA(i-12:0/0:0); NAD; NADH; PA(i-12:0/i-12:0); PG(i-12:0/i-12:0); PGP(i-12:0/i-12:0); Phosphate; Pyrophosphate; Water

Description:
Cardiolipin (CL) is an important component of the inner mitochondrial membrane where it constitutes about 20% of the total lipid composition. It is essential for the optimal function of numerous enzymes that are involved in mitochondrial energy metabolism. (Wikipedia) Cardiolipin biosynthesis occurs mainly in the mitochondria, but there also exists an alternative synthesis route for CDP-diacylglycerol that takes place in the endoplasmic reticulum. This second route may supplement this pathway. All membrane-localized enzymes are coloured dark green in the image. First, dihydroxyacetone phosphate (or glycerone phosphate) from glycolysis is used by the cytosolic enzyme glycerol-3-phosphate dehydrogenase [NAD(+)] to synthesize sn-glycerol 3-phosphate. Second, the mitochondrial outer membrane enzyme glycerol-3-phosphate acyltransferase esterifies an acyl-group to the sn-1 position of sn-glycerol 3-phosphate to form 1-acyl-sn-glycerol 3-phosphate (lysophosphatidic acid or LPA). Third, the enzyme 1-acyl-sn-glycerol-3-phosphate acyltransferase converts LPA into phosphatidic acid (PA or 1,2-diacyl-sn-glycerol 3-phosphate) by esterifying an acyl-group to the sn-2 position of the glycerol backbone. PA is then transferred to the inner mitochondrial membrane to continue cardiolipin synthesis. Fourth, magnesium-dependent phosphatidate cytidylyltransferase catalyzes the conversion of PA into CDP-diacylglycerol. Fifth, CDP-diacylglycerol--glycerol-3-phosphate 3-phosphatidyltransferase synthesizes phosphatidylglycerophosphate (PGP). Sixth, phosphatidylglycerophosphatase and protein-tyrosine phosphatase dephosphorylates PGP to form phosphatidylglycerol (PG). Last, cardiolipin synthase catalyzes the synthesis of cardiolipin by transferring a phosphatidyl group from a second CDP-diacylglycerol to PG. It requires a divalent metal cation cofactor. Newly synthesized cardiolipins undergo remodeling, a process carried out by the enzyme tafazzin. A mutated tafazzin gene disrupts this post-synthetic remodeling and causes Barth syndrome (BTHS), an X-linked human disease (PMID: 16973164). BTHS patients seem to lack acyl specificity and consequently, many potential cardiolipin species can exist (PMID: 16226238).

References:
PMID 16678169, PMID 21173190, PMID 22409430, PMID 18238778, PMID 16460752, PMID 24549054, PMID 7772607, PMID 14702039, PMID 17974005